A KEGG organism pathway
Organism: Staphylococcus xylosus HKUOPL8 (Prokaryotes > Bacteria > Bacilli > Staphylococcus)
Genes are placed on KEGG's reference pathway by orthology. The organism may not use every step.

## Reaction sequence 1 (genes listed for only part of it)
1) UDP-N-acetyl-alpha-D-glucosamine => UDP-N-acetyl-2-amino-2-deoxy-D-glucuronate. UDP-N-acetyl-alpha-D-glucosamine + 2 NAD+ + H2O <=> UDP-N-acetyl-2-amino-2-deoxy-D-glucuronate + 2 NADH + 2 H+ (R00421, EC 1.1.1.136). Catalysed by UDP-N-acetyl-D-glucosamine/UDP-N-acetyl-D-galactosamine dehydrogenase: BE24_12175.
2) UDP-N-acetyl-2-amino-2-deoxy-D-glucuronate <=> UDP-N-acetyl-D-galactosaminuronic acid. Reaction R08706. No gene is listed for this step.
3) From the substrate of step 1: UDP-N-acetyl-alpha-D-glucosamine => UDP-N-acetyl-D-galactosamine. Reaction R00418. No gene is listed for this step.
4) UDP-N-acetyl-D-galactosamine => UDP-N-acetyl-D-galactosaminuronic acid. UDP-N-acetyl-D-galactosamine + 2 NAD+ + H2O <=> UDP-N-acetyl-D-galactosaminuronic acid + 2 NADH + 2 H+ (R06894, EC 1.1.1.-). Catalysed by UDP-N-acetyl-D-glucosamine/UDP-N-acetyl-D-galactosamine dehydrogenase: BE24_12175.

## Further reactions
  UDP-N-acetyl-alpha-D-glucosamine => UDP-2-acetamido-4-dehydro-2,6-dideoxyglucose. UDP-N-acetyl-alpha-D-glucosamine <=> UDP-2-acetamido-4-dehydro-2,6-dideoxyglucose + H2O (R10266, EC 4.2.1.135). Catalysed by UDP-N-acetylglucosamine 4,6-dehydratase: BE24_12215.
  UDP-N-acetyl-2-amino-2-deoxy-D-glucuronate => UDP-2-acetamido-2-deoxy-alpha-D-ribo-hex-3-uluronate. UDP-N-acetyl-2-amino-2-deoxy-D-glucuronate + NAD+ <=> UDP-2-acetamido-2-deoxy-alpha-D-ribo-hex-3-uluronate + NADH + H+ (R10140, EC 1.1.1.335). Catalysed by UDP-N-acetyl-2-amino-2-deoxyglucuronate dehydrogenase: BE24_04425.
  UDP-N-acetyl-alpha-D-glucosamine <=> UDP-N-acetyl-D-mannosamine (R00420, EC 5.1.3.14). Catalysed by UDP-N-acetylglucosamine 2-epimerase (non-hydrolysing): BE24_00245, BE24_08025.
  D-Glucose 1-phosphate <=> UDP-glucose. UTP + D-Glucose 1-phosphate <=> Diphosphate + UDP-glucose (R00289, EC 2.7.7.9). Catalysed by UTP--glucose-1-phosphate uridylyltransferase: BE24_01245.
  N-Acetyl-alpha-D-glucosamine 1-phosphate => UDP-N-acetyl-alpha-D-glucosamine. UTP + N-Acetyl-alpha-D-glucosamine 1-phosphate <=> Diphosphate + UDP-N-acetyl-alpha-D-glucosamine (R00416, EC 2.7.7.23). Catalysed by bifunctional UDP-N-acetylglucosamine pyrophosphorylase / glucosamine-1-phosphate N-acetyltransferase: glmU (BE24_07100).

## Other genes on the map
  BE24_08835: UDP-glucose 4-epimerase [K01784; EC 5.1.3.2]
  BE24_12180: hypothetical protein [K08679; EC 5.1.3.6]
  BE24_08195: mannose-6-phosphate isomerase [K01809; EC 5.3.1.8]
  BE24_10725: mannose-6-phosphate isomerase [K01809; EC 5.3.1.8]

This pathway is O-Antigen nucleotide sugar biosynthesis - Staphylococcus xylosus HKUOPL8.
KEGG pathway sxy00541
Class: Metabolism > Glycan biosynthesis and metabolism
